Amino acid metabolism: Valine, Leucine and Isoleucine biosynthesis in Methanosarcina acetivorans C2A
Subsystem of maranas_iVS941_2.sbml3 (dengxiao01/model_contorl), a genome-scale metabolic model of Methanosarcina acetivorans C2A. It holds 3 reactions.
The model file names no subsystems; reactions are grouped by the subsystem or pathway that their identifiers have in BiGG, VMH, KEGG or MetaCyc, so a group may be only a fragment of its pathway.

- 2-isopropylmaleate + H2O <=> (2S)-2-isopropylmalate in the cytoplasm. mnxr100826c3 (EC 4.2.1.33), no gene assigned.
- 2-isopropylmaleate + H2O <=> (2R,3S)-3-isopropylmalate in the cytoplasm. mnxr100827c3 (EC 4.2.1.33), no gene assigned.
- (2R,3S)-3-isopropylmalate + NAD(+) => NADH + (2S)-2-isopropyl-3-oxosuccinate + H(+) in the cytoplasm. mnxr100878c3 (EC 1.1.1.85), no gene assigned.